TCA cycle II (plants and fungi) in an organism or community that the file does not name
Subsystem of filtered-Reactions.tbl (DriesClose/Validation-PaRMMoSaHN), a genome-scale metabolic model of an organism or community that the file does not name. It holds 8 reactions and 3 genes.

1. citrate hydroxymutase (rxn00973_c0), EC 4.2.1.3, 4.2.1.4
   Citrate <-> Isocitrate  (cytosol)
   Genes: KDHFCO_03380

2. Isocitrate:NAD+ oxidoreductase (decarboxylating) (rxn00505_c0), EC 1.1.1.87, 1.1.1.286
   NAD + Isocitrate -> CO2 + NADH + 2-Oxoglutarate  (cytosol)
   Genes: KDHFCO_03385 or KDHFCO_06725

3. isocitrate hydro-lyase (cis-aconitate-forming) (rxn01388_c0), EC 4.2.1.3, 4.2.1.4
   Isocitrate <-> H2O + cis-Aconitate  (cytosol)
   Genes: KDHFCO_03380

4. citrate hydro-lyase (cis-aconitate-forming) (rxn00974_c0), EC 4.2.1.3, 4.2.1.4
   Citrate <-> H2O + cis-Aconitate  (cytosol)
   Genes: KDHFCO_03380

5. isocitrate hydro-lyase (cis-aconitate-forming) (rxn15280_c0), EC 4.2.1.3, 4.2.1.4
   D-threo-Isocitric acid <-> H2O + cis-Aconitate  (cytosol)
   Genes: KDHFCO_03380

6. isocitrate hydro-lyase (cis-aconitate-forming) (rxn15281_c0), EC 4.2.1.3, 4.2.1.4
   D-erythro-Isocitric acid <-> H2O + cis-Aconitate  (cytosol)
   Genes: KDHFCO_03380

7. citrate hydroxymutase (rxn15171_c0), EC 4.2.1.3, 4.2.1.4
   Citrate <-> D-threo-Isocitric acid  (cytosol)
   Genes: KDHFCO_03380

8. citrate hydroxymutase (rxn15172_c0), EC 4.2.1.3, 4.2.1.4
   Citrate <-> D-erythro-Isocitric acid  (cytosol)
   Genes: KDHFCO_03380